Streptococcus_37 (cgj-tang/MAMBO_MCMC_run): Fatty acid biosynthesis
Organism: an organism or community that the file does not name
24 reactions and 5 genes.
The model file names no subsystems; reactions are grouped by the subsystem or pathway that their identifiers have in BiGG, VMH, KEGG or MetaCyc, so a group may be only a fragment of its pathway.

1. (3R)-3-Hydroxybutanoyl-[acyl-carrier-protein] hydro-lyase (rxn05330_c0), EC 2.3.1.85, 2.3.1.86, 4.2.1.58
   D-3-Hydroxyhexanoyl-[acp] <=> H2O + (2E)-Hexenoyl-[acp]  (cytosol_0)
   Genes: kb|g.3258.peg.927

2. (3R)-3-Hydroxyoctanoyl-[acyl-carrier-protein]:NADP+ oxidoreductase (rxn05341_c0), EC 1.1.1.100, 2.3.1.85, 2.3.1.86
   NADP + (R)-3-Hydroxyoctanoyl-[acyl-carrier protein] <=> NADPH + H+ + 3-oxooctanoyl-acp  (cytosol_0)
   Genes: kb|g.3258.peg.553

3. (3R)-3-Hydroxypalmitoyl-[acyl-carrier-protein] hydro-lyase (rxn05335_c0), EC 2.3.1.85, 2.3.1.86, 4.2.1.59
   HMA <=> H2O + (2E)-Tetradecenoyl-[acp]  (cytosol_0)
   Genes: kb|g.3258.peg.927

4. (3R)-3-Hydroxybutanoyl-[acyl-carrier-protein] hydro-lyase (rxn05334_c0), EC 2.3.1.85, 2.3.1.86, 4.2.1.58
   (R)-3-Hydroxyoctanoyl-[acyl-carrier protein] <=> H2O + (2E)-Octenoyl-[acp]  (cytosol_0)
   Genes: kb|g.3258.peg.927

5. (3R)-3-Hydroxytetradecanoyl-[acyl-carrier-protein]:NADP+ (rxn05342_c0), EC 1.1.1.100, 2.3.1.85, 2.3.1.86
   NADP + HMA <=> NADPH + H+ + 3-oxotetradecanoyl-acp  (cytosol_0)
   Genes: kb|g.3258.peg.553

6. hexadecanoyl-ACP:[acyl-carrier-protein] transferase (rxn05458_c0)
   CoA + hexadecanoyl-acp <=> Palmitoyl-CoA + ACP  (cytosol_0)
   Genes: kb|g.3258.peg.757

7. malonyl-ACP:[acyl-carrier-protein] transferase (rxn05465_c0), EC 2.3.1.39, 2.3.1.85, 2.3.1.86
   Malonyl-CoA + ACP <=> CoA + Malonyl-acyl-carrierprotein-  (cytosol_0)
   Genes: kb|g.3258.peg.757

8. butyryl-[acyl-carrier protein]:malonyl-[acyl-carrier-protein] (rxn05346_c0), EC 2.3.1.179, 2.3.1.180, 2.3.1.41
   H+ + Butyryl-ACP + Malonyl-acyl-carrierprotein- => CO2 + 3-Oxohexanoyl-[acp] + ACP  (cytosol_0)
   Genes: (kb|g.3258.peg.58) and (kb|g.3258.peg.419)

9. (3R)-3-Hydroxyhexanoyl-[acyl-carrier-protein]:NADP+ oxidoreductase (rxn05337_c0), EC 1.1.1.100, 2.3.1.85, 2.3.1.86
   NADP + D-3-Hydroxyhexanoyl-[acp] <=> NADPH + H+ + 3-Oxohexanoyl-[acp]  (cytosol_0)
   Genes: kb|g.3258.peg.553

10. acetyl-CoA:[acyl-carrier-protein] S-acetyltransferase (rxn05349_c0), EC 2.3.1.179, 2.3.1.180, 2.3.1.38
   Acetyl-CoA + ACP <=> CoA + Acetyl-ACP  (cytosol_0)
   Genes: (kb|g.3258.peg.58) and (kb|g.3258.peg.419)

11. Acyl-[acyl-carrier-protein]:malonyl-[acyl-carrier-protein] (rxn05347_c0), EC 2.3.1.179, 2.3.1.180, 2.3.1.41
   H+ + Malonyl-acyl-carrierprotein- + Acetyl-ACP => CO2 + Acetoacetyl-ACP + ACP  (cytosol_0)
   Genes: (kb|g.3258.peg.58) and (kb|g.3258.peg.419)

12. (3R)-3-Hydroxybutanoyl-[acyl-carrier protein]:NADP+ oxidoreductase (rxn05339_c0), EC 1.1.1.100, 2.3.1.85, 2.3.1.86
   NADP + (R)-3-Hydroxybutanoyl-[acyl-carrier protein] <=> NADPH + H+ + Acetoacetyl-ACP  (cytosol_0)
   Genes: kb|g.3258.peg.553

13. hexanoyl-[acyl-carrier protein]:malonyl-[acyl-carrier-protein] (rxn05350_c0), EC 2.3.1.179, 2.3.1.180, 2.3.1.41
   H+ + Hexanoyl-ACP + Malonyl-acyl-carrierprotein- => CO2 + 3-oxooctanoyl-acp + ACP  (cytosol_0)
   Genes: (kb|g.3258.peg.58) and (kb|g.3258.peg.419)

14. dodecanoyl-[acyl-carrier-protein]:malonyl-[acyl-carrier-protein] (rxn05345_c0), EC 2.3.1.179, 2.3.1.180, 2.3.1.41
   H+ + Dodecanoyl-ACP + Malonyl-acyl-carrierprotein- => CO2 + 3-oxotetradecanoyl-acp + ACP  (cytosol_0)
   Genes: (kb|g.3258.peg.58) and (kb|g.3258.peg.419)

15. Decanoyl-[acyl-carrier protein]:malonyl-[acyl-carrier-protein] (rxn05348_c0), EC 2.3.1.179, 2.3.1.180, 2.3.1.41
   H+ + Decanoyl-ACP + Malonyl-acyl-carrierprotein- => CO2 + 3-oxododecanoyl-acp + ACP  (cytosol_0)
   Genes: (kb|g.3258.peg.58) and (kb|g.3258.peg.419)

16. (3R)-3-Hydroxydodecanoyl-[acyl-carrier-protein]:NADP+ oxidoreductase (rxn05340_c0), EC 1.1.1.100, 2.3.1.85, 2.3.1.86
   NADP + D-3-Hydroxydodecanoyl-[acp] <=> NADPH + H+ + 3-oxododecanoyl-acp  (cytosol_0)
   Genes: kb|g.3258.peg.553

17. Tetradecanoyl-[acyl-carrier protein]:malonyl-[acyl-carrier-protein] (rxn05344_c0), EC 2.3.1.179, 2.3.1.180, 2.3.1.41
   H+ + Myristoyl-ACP + Malonyl-acyl-carrierprotein- => CO2 + 3-oxohexadecanoyl-acp + ACP  (cytosol_0)
   Genes: (kb|g.3258.peg.58) and (kb|g.3258.peg.419)

18. (3R)-3-Hydroxypalmitoyl-[acyl-carrier-protein]:NADP+ oxidoreductase (rxn05336_c0), EC 1.1.1.100, 2.3.1.85, 2.3.1.86
   NADP + R-3-hydroxypalmitoyl-acyl-carrierprotein- <=> NADPH + H+ + 3-oxohexadecanoyl-acp  (cytosol_0)
   Genes: kb|g.3258.peg.553

19. Octanoyl-[acyl-carrier protein]:malonyl-[acyl-carrier-protein] (rxn05343_c0), EC 2.3.1.179, 2.3.1.180, 2.3.1.41
   H+ + Octanoyl-ACP + Malonyl-acyl-carrierprotein- => CO2 + 3-oxodecanoyl-acp + ACP  (cytosol_0)
   Genes: (kb|g.3258.peg.58) and (kb|g.3258.peg.419)

20. (3R)-3-Hydroxydecanoyl-[acyl-carrier-protein]:NADP+ oxidoreductase (rxn05338_c0), EC 1.1.1.100, 2.3.1.85, 2.3.1.86
   NADP + (R)-3-Hydroxydecanoyl-[acyl-carrier protein] <=> NADPH + H+ + 3-oxodecanoyl-acp  (cytosol_0)
   Genes: kb|g.3258.peg.553

21. (3R)-3-Hydroxybutanoyl-[acyl-carrier-protein] hydro-lyase (rxn05329_c0), EC 4.2.1.58
   (R)-3-Hydroxybutanoyl-[acyl-carrier protein] <=> H2O + But-2-enoyl-[acyl-carrier protein]  (cytosol_0)
   Genes: kb|g.3258.peg.927

22. (3R)-3-Hydroxybutanoyl-[acyl-carrier-protein] hydro-lyase (rxn05333_c0), EC 2.3.1.85, 2.3.1.86, 4.2.1.58
   (R)-3-Hydroxydecanoyl-[acyl-carrier protein] <=> H2O + (2E)-Decenoyl-[acp]  (cytosol_0)
   Genes: kb|g.3258.peg.927

23. (3R)-3-Hydroxypalmitoyl-[acyl-carrier-protein] hydro-lyase (rxn05332_c0), EC 2.3.1.85, 2.3.1.86, 4.2.1.61
   R-3-hydroxypalmitoyl-acyl-carrierprotein- <=> H2O + (2E)-Hexadecenoyl-[acp]  (cytosol_0)
   Genes: kb|g.3258.peg.927

24. (3R)-3-Hydroxybutanoyl-[acyl-carrier-protein] hydro-lyase (rxn05331_c0), EC 2.3.1.85, 2.3.1.86, 4.2.1.58
   D-3-Hydroxydodecanoyl-[acp] <=> H2O + (2E)-Dodecenoyl-[acp]  (cytosol_0)
   Genes: kb|g.3258.peg.927